Fructose and mannose metabolism in an organism or community that the file does not name
Subsystem of Automatically generated model for Zebrafish-Liver-dko - Zebrafish-Liver-dko (SimonLammmm/ad-pd-retinoid), a genome-scale metabolic model of an organism or community that the file does not name. It holds 4 reactions.
The model file names no subsystems; reactions are grouped by the subsystem or pathway that their identifiers have in BiGG, VMH, KEGG or MetaCyc, so a group may be only a fragment of its pathway.

1. ATP:D-fructose 1-phosphotransferase [cytosol], EC 2.7.1.3
   ATP + D-Fructose => ADP + D-Fructose 1-phosphate  (cytoplasm)
   KEGG R00866

2. D-Fructose 1-phosphate D-glyceraldehyde-3-phosphate-lyase [cytosol], EC 4.1.2.13
   D-Fructose 1-phosphate <=> Dihydroxyacetone phosphate + D-Glyceraldehyde  (cytoplasm)
   KEGG R02568

3. ATP:D-fructose 6-phosphotransferase [mitochondrial outer membrane], EC 2.7.1.1
   ATP + D-Fructose => ADP + Beta-D-Fructose 6-phosphate  (cytoplasm)
   KEGG R00867

4. beta-D-Fructose 1,6-bisphosphate 1-phosphohydrolase [cytosol], EC 3.1.3.11
   H2O + Beta-D-Fructose 1,6-bisphosphate => Phosphate + Beta-D-Fructose 6-phosphate  (cytoplasm)
   KEGG R04780